MDAMB_231 (SysBioChalmers/EnzymeConstrained_humanModels): Amino sugar and nucleotide sugar metabolism
Organism: Homo sapiens
24 reactions and 25 genes.

1. HMR_3988, EC 3.2.1.52
   chitobiose + H2O => 2 N-acetylglucosamine  (lysosome)
   Genes: HEXB or HEXD or HEXA
   Evidence: PMID 10481922, 2423070, 6219664, 758959

2. UDP-D-Glucuronate Carboxy-Lyase (UDP-D-Xylose-Forming), EC 4.1.1.35
   H+ + UDP-glucuronate => CO2 + UDP-xylose  (endoplasmic reticulum)
   Genes: UXS1
   Evidence: PMID 11877387

3. HMR_4159, EC 5.1.3.7
   UDP-N-acetyl-D-galactosamine <=> UDP-N-acetylglucosamine  (cytosol)
   Genes: GALE
   Evidence: PMID 11841944, 2820646, 656081

4. HMR_4526, EC 5.1.3.14
   H2O + UDP-N-acetylglucosamine => H+ + N-acetyl-D-mannosamine + UDP  (cytosol)
   Genes: GNE
   Evidence: PMID 10431835, 15748884, 3740419, 4337336, 5063602, 5417402, 9305887, 9305888

5. HMR_4528, EC 2.7.1.60
   ATP + N-acetyl-D-mannosamine => ADP + H+ + N-acetylmannosamine-6-phosphate  (cytosol)
   Genes: GNE
   Evidence: PMID 10431835, 6303311

6. HMR_4529, EC 2.5.1.56, 2.5.1.57
   H2O + N-acetylmannosamine-6-phosphate + PEP => N-acetylneuraminate-9-phosphate + Pi  (cytosol)
   Genes: NANS
   Evidence: PMID 10749855, 11886839, 3977862, 6093772

7. HMR_4530, EC 3.1.3.29
   H2O + N-acetylneuraminate-9-phosphate => N-acetylneuraminate + Pi  (cytosol)
   Genes: NANP
   Evidence: PMID 16237198, 6093772, 6651781

8. HMR_8377, EC 2.7.7.43
   CTP + N-acetylneuraminate => CMP-N-acetylneuraminate + PPi  (cytosol)
   Genes: CMAS

9. HMR_4494, EC 2.7.1.1
   ATP + glucosamine => ADP + glucosamine-6-phosphate + H+  (cytosol)
   Genes: HKDC1 or HK1 or HK2
   Evidence: PMID 16906315, 7061426, 7150652, 8717435

10. HMR_4299, EC 3.5.99.6
   glucosamine-6-phosphate + H2O => fructose-6-phosphate + H+ + NH3  (cytosol)
   Genes: GNPDA1 or GNPDA2
   Evidence: PMID 10481053, 12965206, 14484386, 7577655

11. HMR_4300, EC 2.6.1.16
   fructose-6-phosphate + glutamine => glucosamine-6-phosphate + glutamate  (cytosol)
   Genes: GFPT2 or GFPT1
   Evidence: PMID 10806197, 1247594

12. HMR_4628, EC 2.3.1.4
   acetyl-CoA + glucosamine-6-phosphate => CoA + H+ + N-acetylglucosamine-6-phosphate  (cytosol)
   Genes: GNPNAT1
   Evidence: PMID 10777580, 13428743, 2390284

13. HMR_4629, EC 3.5.1.25
   H2O + N-acetylglucosamine-6-phosphate => acetate + glucosamine-6-phosphate  (cytosol)
   Genes: AMDHD2 or CEMP1

14. HMR_4631, EC 5.4.2.3
   N-acetylglucosamine-6-phosphate => N-acetylglucosamine-1-phosphate  (cytosol)
   Genes: PGM3
   Evidence: PMID 11004509, 1149741

15. HMR_4158, EC 2.7.7.23
   H+ + N-acetylglucosamine-1-phosphate + UTP => PPi + UDP-N-acetylglucosamine  (cytosol)
   Genes: UAP1 or UAP1L1
   Evidence: PMID 6303311

16. HMR_4525, EC 5.1.3.14
   H2O + UDP-N-acetylglucosamine => H+ + N-acetyl-D-mannosamine + UDP  (endoplasmic reticulum)
   Genes: GNE
   Evidence: PMID 10431835, 15748884, 3740419, 4337336, 5063602, 5417402, 9305887, 9305888

17. HMR_4532, EC 2.7.7.43
   CMP-neuNGc + PPi <=> CTP + neungc  (cytosol)
   Genes: CMAS
   Evidence: PMID 1577759, 422125, 4288894, 4803836, 9689047

18. HMR_4536, EC 2.7.7.43
   CMP-N-acetylneuraminate + PPi <=> CTP + N-acetylneuraminate  (nucleus)
   Genes: CMAS
   Evidence: PMID 6084482, 9689047

19. HMR_7696
   dTTP + glucose-1-phosphate + H+ => dTDP-glucose + PPi  (cytosol)

20. HMR_7697, EC 4.2.1.46
   dTDP-glucose => 4,6-dideoxy-4-oxo-dTDP-D-glucose + H2O  (cytosol)
   Genes: TGDS

21. HMR_8371
   H2O + mannose-6-phosphate + PEP => 3-deoxy-D-glycero-D-galacto-2-nonulosonic acid-9-phosphate + Pi  (cytosol)
   Genes: NANS

22. HMR_8375, EC 3.2.1.14
   chitin-component + H2O => N-acetylglucosamine  (cytosol)
   Genes: MANSC1

23. HMR_4524, EC 2.7.1.59
   ATP + N-acetylglucosamine => ADP + H+ + N-acetylglucosamine-6-phosphate  (cytosol)
   Genes: NAGK
   Evidence: PMID 10824116, 9523722

24. HMR_8672, EC 4.1.1.35
   H+ + UDP-glucuronate => CO2 + UDP-xylose  (Golgi apparatus)
   Genes: UXS1